iCBI665_updated (TrinhLab/ctherm-gem): genome-scale metabolic model of an organism or community that the file does not name
File iCBI665_updated.xml in the GitHub repository TrinhLab/ctherm-gem.

The model has 854 reactions, 789 metabolites and 665 genes. Metabolites by compartment: unknownCompartment1 736, unknownCompartment2 53.
The model file names no subsystems; reactions are grouped by the subsystem or pathway that their identifiers have in BiGG, VMH, KEGG or MetaCyc, so a group may be only a fragment of its pathway.

Subsystems (reactions, genes):
- Reactions with no subsystem: 193, 224
- Nucleotide Salvage Pathway: 60, 25
- Cofactor and Prosthetic Group Biosynthesis: 59, 75
- Exchange and demand reactions: 55, 0
- Cell Envelope Biosynthesis: 46, 33
- Transport: 38, 56
- Alternate Carbon Metabolism: 26, 30
- Arginine and proline metabolism: 22, 24
- tRNA charging: 20, 21
- Transport, extracellular: 19, 40
- Pyrimidine metabolism: 18, 5
- Purine and Pyrimidine Biosynthesis: 18, 17
- Glycolysis / Gluconeogenesis: 14, 25
- Cysteine Metabolism: 13, 18
- Tyrosine, Tryptophan, and Phenylalanine Metabolism: 13, 20
- Valine, leucine, and isoleucine metabolism: 12, 12
- Methionine Metabolism: 12, 13
- Membrane Lipid Metabolism: 11, 7
- Histidine metabolism: 11, 13
- Threonine and Lysine Metabolism: 8, 10
- Phenylalanine, tyrosine and tryptophan biosynthesis: 8, 12
- Folate Metabolism: 7, 6
- Pyruvate metabolism: 6, 8
- Alanine and Aspartate Metabolism: 6, 14
- NAD Metabolism: 5, 5
- Citric Acid Cycle: 5, 6
- Glycine, serine and threonine metabolism: 5, 4
- One carbon pool by folate: 5, 4
- Pentose phosphate pathway: 5, 7
- Valine, leucine and isoleucine biosynthesis: 5, 4
- Complex Alcohol Metabolism: 5, 1
- Glutamate metabolism: 4, 14
- Glycine and Serine Metabolism: 4, 5
- Aminosugar metabolism: 4, 8
- Fructose and mannose metabolism: 4, 6
- Folate biosynthesis: 4, 3
- Amino Acid Metabolism: 4, 6
- Valine, leucine and isoleucine degradation: 4, 2
- Peptidoglycan Metabolism: 4, 2
- Biosynthesis of steroids: 4, 5
- Nucleotides: 3, 4
- Purine metabolism: 3, 4
- Pantothenate and CoA biosynthesis: 3, 2
- Anaplerotic Reactions: 2, 2
- Aminosugars metabolism: 2, 2
- Central Metabolism: 2, 4
- Thiamine metabolism: 2, 1
- Propanoate metabolism: 2, 3
- Glycerolipid metabolism: 2, 1
- Oxidative Phosphorylation: 2, 5
- Porphyrin and chlorophyll metabolism: 2, 2
- Lysine biosynthesis: 2, 1
- Vitamins and Cofactor Biosynthesis: 2, 1
- Lipopolysaccharide Biosynthesis / Recycling: 2, 1
- Drug metabolism - other enzymes: 2, 2
- Methanogenesis: 2, 3
- Nicotinate and nicotinamide metabolism: 2, 1
- Glycolysis / Gluconeogenesis;Alanine and aspartate metabolism: 1, 3
- Glutamate metabolism;Nitrogen metabolism: 1, 5
- UREA CYCLE: 1, 7
- Nitrite metabolism: 1, 1
- Glutathione metabolism: 1, 0
- Galactose metabolism: 1, 1
- Nucleotide Metabolism: 1, 1
- Alanine, aspartate and glutamate metabolism: 1, 1
- Glyoxylate Metabolism: 1, 1
- Amino sugar and nucleotide sugar metabolism: 1, 1
- Glycerophospholipid metabolism: 1, 1
- Sulfur metabolism: 1, 2
- Cellulose Metabolism: 1, 1
- Methionine and cysteine metabolism: 1, 2
- N-Glycan biosynthesis: 1, 3
- Methylglyoxal Metabolism: 1, 1
- Biotin metabolism: 1, 1
- Butanoate metabolism: 1, 1
- Fatty acid activation: 1, 1
- Phenylalanine metabolism: 1, 1
- Glycine, serine and threonine metabolism;Lysine biosynthesis: 1, 2
- Murein Biosynthesis: 1, 2
- Pyrimidine Biosynthesis: 1, 2
- Pentose and glucuronate interconversions: 1, 1
- Urea cycle and metabolism of amino groups: 1, 1
- Cholesterol metabolism: 1, 1
- Tryptophan metabolism: 1, 1
- Urea cycle/amino group metabolism: 1, 1
- Carbohydrate Metabolism: 1, 0
- Cofactor and Prosthetic Group Biosynthesis, Pantothenate and CoA Biosynthesis: 1, 1
- Purine metabolism (De novo): 1, 1
- CoA Biosynthesis: 1, 1
- Tetrahydrobiopterin: 1, 1
- gallate degradation II: 1, 3
- Fatty acid biosynthesis: 1, 1
- Riboflavin metabolism: 1, 1
- Tyrosine metabolism: 1, 1
- Cyanoamino acid metabolism: 1, 3
- Stilbene, coumarine and lignin biosynthesis: 1, 3
- Respiration: 1, 3
- Cofactor biosynthesis: Vitamin B6: 1, 1
- Limonene and pinene degradation: 1, 1
- Vitamin B12 metabolism: 1, 1
- Fatty acid synthesis: 1, 2
- Nucleotide sugar metabolism: 1, 0
- Aromatic Compounds Degradation, Phenylacetyl CoA Catabolom: 1, 0
- Starch and sucrose metabolism: 1, 0
- Biosynthesis of unsaturated fatty acids: 1, 0
- Teichoic acid biosynthesis: 1, 0
- Biomass and maintenance functions: 1, 0
- Transport of unknown mechanism: 1, 1

Biomass reaction CustomReaction: 34.7994 H2O + 34.8421 ATP + 0.0403554 NAD + 0.24295 L-Glutamate + 0.089168 L-Glutamine + 0.0233193 NADP + 0.000522526 NADPH + 0.0116338 AMP + 0.0353912 UTP + 0.0808474 L-Methionine + 0.237769 L-Alanine + 0.000492297 GDP + 0.0235935 GTP + 0.00131711 GMP + 0.221707 L-Aspartate + 0.258278 Glycine + 0.255029 L-Lysine + 0.215131 L-Asparagine + 0.00255649 CMP + 0.000647759 CDP + 0.0239915 CTP + 0.219245 L-Serine + 0.0495062 L-Tryptophan + 0.143001 L-Phenylalanine + 0.149457 L-Tyrosine + 0.0373851 L-Cysteine + 0.137319 L-Arginine + 0.283387 L-Leucine + 0.0151826 dATP + 0.0506301 L-Histidine + 0.244798 L-Valine + 0.158842 L-Proline + 0.208263 L-Threonine + 0.00836405 dGTP + 0.00836405 dCTP + 0.0154466 Phosphatidylglycerol + 0.000398621 Cardiolipin + 0.0151826 TTP + 0.269338 L-Isoleucine + 0.00748744 Glcbeta1->3acyl2Gro + 0.00463364 fe3 + 0.00965328 d12dg_BS + 0.00579994 t12dg_BS + 0.00190009 3-Phosphatidyl-1'-(3'-O-L-lysyl)glycerol + 0.04915 Phosphatidylethanolamine + 0.000597932 lipo1-24_BS + 0.000534152 lipo2-24_BS + 0.00158917 lipo3-24_BS + 0.00128356 lipo4-24_BS + 0.0889985 peptido_BS + 0.00315542 gtca1-45_BS + 0.00364539 gtca2-45_BS + 0.00272424 tcam + 0.00430976 Ca2+ + 0.136837 Mg + 0.949831 K+ => 34.78 Phosphate + 0.16168 PPi + 11.8013 H+ + 34.7929 ADP

Biomass reaction CustomReaction: 27.7266 H2O + 27.7266 ATP + 0.0403931 NAD + 0.267038 L-Glutamate + 0.0907475 L-Glutamine + 0.0233411 NADP + 0.000523014 NADPH + 0.0116446 AMP + 0.0354243 UTP + 0.0880418 L-Methionine + 0.226982 L-Alanine + 0.000492757 GDP + 0.0236155 GTP + 0.00131834 GMP + 0.203566 L-Aspartate + 0.23869 Glycine + 0.283396 L-Lysine + 0.193377 L-Asparagine + 0.00255888 CMP + 0.000648365 CDP + 0.0240139 CTP + 0.214473 L-Serine + 0.0331727 L-Tryptophan + 0.149325 L-Phenylalanine + 0.149596 L-Tyrosine + 0.041074 L-Cysteine + 0.152834 L-Arginine + 0.304048 L-Leucine + 0.0151968 dATP + 0.0505986 L-Histidine + 0.251075 L-Valine + 0.1239 L-Proline + 0.181494 L-Threonine + 0.00837187 dGTP + 0.00837187 dCTP + 0.015461 Phosphatidylglycerol + 0.000398994 Cardiolipin + 0.0151968 TTP + 0.297231 L-Isoleucine + 0.00749443 Glcbeta1->3acyl2Gro + 0.00463797 fe3 + 0.0096623 d12dg_BS + 0.00580536 t12dg_BS + 0.00190187 3-Phosphatidyl-1'-(3'-O-L-lysyl)glycerol + 0.0491959 Phosphatidylethanolamine + 0.00059849 lipo1-24_BS + 0.000534652 lipo2-24_BS + 0.00159065 lipo3-24_BS + 0.00128476 lipo4-24_BS + 0.0890817 peptido_BS + 0.00315837 gtca1-45_BS + 0.0036488 gtca2-45_BS + 0.00272679 tcam + 0.00431379 Ca2+ + 0.136965 Mg + 0.950719 K+ => 27.7266 Phosphate + 0.161831 PPi + 27.7266 H+ + 27.7266 ADP